One subsystem of MegaModel for ASV00839;seqs=17688;samples=366 from 1 members (ModelSEED/MicrobiomeNotebooks), a genome-scale metabolic model of an organism or community that the file does not name: 18 reactions and 19 genes.
The model file names no subsystems; reactions are grouped by the subsystem or pathway that their identifiers have in BiGG, VMH, KEGG or MetaCyc, so a group may be only a fragment of its pathway.

reaction | equation | compartment | EC | gene rule | PMID
acetylornithine transaminase | N(2)-acetyl-L-ornithine + 2-Oxoglutarate <=> 2-acetamido-5-oxopentanoate + L-glutamate | cytosol | 2.6.1.11 | C811_RS14470 | -
N-acetyl-g-glutamyl-phosphate reductase | 2-acetamido-5-oxopentanoate + NADP+ + phosphate <=> N-acetyl-L-gamma-glutamyl phosphate(3-) + H+ + NADPH | cytosol | 1.2.1.38 | C811_RS14455 | -
N-acetylglutamate synthase | Acetyl-CoA + L-glutamate => N-acetyl-L-glutamate(2-) + CoA + H+ | cytosol | 2.3.1.1 | C811_RS14460 | -
acetylglutamate kinase | N-acetyl-L-glutamate(2-) + ATP => N-acetyl-L-gamma-glutamyl phosphate(3-) + ADP | cytosol | 2.7.2.8 | C811_RS14465 | -
glutamate 5-kinase | ATP + L-glutamate => ADP + L-Glutamate 5-phosphate | cytosol | 2.7.2.11 | C811_RS08000 | -
Glutamate-5-semialdehyde dehydrogenase, reversible | L-Glutamate 5-phosphate + H+ + NADPH <=> L-Glutamate 5-semialdehyde + NADP+ + phosphate | cytosol | 1.2.1.41 | C811_RS07995 | -
L-Glutamate 5-Semialdehyde Dehydratase (Spontaneous) | L-Glutamate 5-semialdehyde => 1-Pyrroline-5-carboxylate + H2O + H+ | cytosol | - | - | -
L-ProlineNADP+ 5-oxidoreductase | NADP+ + L-proline <=> 1-Pyrroline-5-carboxylate + 2 H+ + NADPH | cytosol | 1.5.1.2 | C811_RS13090 | -
Agmantine deiminase | agmatinium(2+) + H2O => N-Carbamoylputrescine + Ammonium | cytosol | 3.5.3.12 | C811_RS16285 or C811_RS11605 | -
amidase | 4-Guanidinobutanamide + H2O => 4-Guanidinobutanoate + Ammonium | cytosol | 3.5.1.4 | C811_RS06065 | -
L-Erythro-4-Hydroxyglutamate:2-Oxoglutarate Aminotransferase | erythro-4-hydroxy-L-glutamate(1-) + 2-Oxoglutarate => 4-hydroxy-2-oxoglutarate(2-) + L-glutamate | cytosol | 2.6.1.1 | C811_RS14945 | -
5-Methylthioribose-1-Phosphate Isomerase | 5-Methylthio-5-deoxy-D-ribose 1-phosphate <=> 5-Methylthio-5-deoxy-D-ribulose 1-phosphate | cytosol | 5.3.1.23 | C811_RS07845 | -
ornithine carbamoyltransferase | Ornithine + Carbamoyl phosphate <=> L-citrulline + H+ + phosphate | cytosol | 2.1.3.3 | C811_RS14885 or C811_RS05535 | -
Argininosuccinate Synthase | L-aspartate + ATP + L-citrulline => AMP + N(omega)-(L-Arginino)succinate + H+ + Diphosphate | cytosol | 6.3.4.5 | C811_RS0104205 | -
Argininosuccinate Lyase | N(omega)-(L-Arginino)succinate <=> L-arginine + Fumarate | cytosol | 4.3.2.1 | C811_RS14475 | -
Arginine deiminase | L-arginine + H2O => L-citrulline + Ammonium | cytosol | 3.5.3.6 | C811_RS05530 or C811_RS14880 or C811_RS08025 | -
Ornithine Decarboxylase | H+ + Ornithine => Putrescine + CO2 | cytosol | 4.1.1.17 | - | -
L-ProlineNAD+ 5-Oxidoreductase | NAD+ + L-proline => 1-Pyrroline-5-carboxylate + 2 H+ + NADH | cytosol | 1.5.1.2, 1.5.99.8 | C811_RS13090 | -

Genes: C811_RS14465, C811_RS14460, C811_RS14470, C811_RS16285, C811_RS11605, C811_RS14455, C811_RS06065, C811_RS05530, C811_RS14880, C811_RS08025, C811_RS14475, C811_RS0104205, C811_RS14945, C811_RS07995, C811_RS08000, C811_RS07845, C811_RS14885, C811_RS05535, C811_RS13090

Subsystem: Arginine and proline metabolism